A KEGG organism pathway
Organism: Cutibacterium acnes subsp. defendens ATCC 11828 (Prokaryotes > Bacteria > Actinomycetota > Cutibacterium)
Derived from the reference map by orthology, which does not show that the pathway is active here.
Only part of this genome's gene assignments is listed here.

Reactions:
Dolichyl phosphate D-mannose + [Protein]-L-serine => (Man)1 (Ser/Thr)1. Dolichyl phosphate D-mannose + [Protein]-L-serine <=> Dolichyl phosphate + G13027 (R07620, EC 2.4.1.109). Catalysed by dolichyl-phosphate-mannose-protein mannosyltransferase: TIIST44_07395.

The pathway described above: Mannose type O-glycan biosynthesis - Cutibacterium acnes subsp. defendens ATCC 11828
KEGG pathway pad00515
Class: Metabolism > Glycan biosynthesis and metabolism

Biosynthesis of mammalian O-mannosyl glycans is initiated by the transfer of mannose from mannose-P-Dol to serine or threonine residue, followed by extensions with N-acetylglucosamine (GlcNAc) and galactose (Gal) to generate core M1, M2 and M3 glycans. Core M1 and M2 glycans can then be further attached by fucose residues, sialic acid terminals and sulfatded glucuroinc acid terminals. Core M3 glycan is involved in the synthesis of alpha-dystroglycan, a heavily glycosylated protein found in muscle and brain tissues. Core M3 glycan contains a tandem repeat of ribitol 5-phosphate (Rbo5P) and -alpha3-GlcA-beta3-Xyl- repeating structures. Defects of genes encoding core glycans and modified core M3 glycans are associated with various congenital diseases, such as muscular dystrophies caused by reduced O-mannosylation of alpha-dystroglycan in skeletal muscles.
